Starch and sucrose metabolism in an organism or community that the file does not name
Subsystem of SRR9274793.asm1 (Gibbons-Lab/2021_microbiome_course_data), a genome-scale metabolic model of an organism or community that the file does not name. It holds 13 reactions and 11 genes.
The model file names no subsystems; reactions are grouped by the subsystem or pathway that their identifiers have in BiGG, VMH, KEGG or MetaCyc, so a group may be only a fragment of its pathway.

- Cellobiose + H2O <=> 2 D-Glucose in the cytosol. Beta-glucosidase (EC 3.2.1.21, 3.2.1.74), encoded by k141_197_31. KEGG R00306, R06104; MetaNetX MNXR96241.
- H2O + Maltose 6'-phosphate <=> D-Glucose 6-phosphate + D-Glucose in the cytosol. Maltose 6  phosphate glucosidase (EC 3.2.1.122), no gene assigned. Rhea 20421, 20422; KEGG R00838, R06115; MetaNetX MNXR101336.
- H2O + Sucrose 6-phosphate => Beta-D-fructose + D-Glucose 6-phosphate in the cytosol. FFSD_2, encoded by k141_101_26.
- 4 ADPglucose => 4 ADP + Glycogen 4 units linear glucan + 4 H+ in the cytosol. Glycogen synthase  ADPGlc   4 units, no gene assigned.
- Glycogen 4 units linear glucan => Branching glycogen 4 units in the cytosol. 1 4 alpha glucan branching enzyme  glyg4n   bglyg4n, encoded by k141_112_40.
- Branching glycogen 4 units + 4 Phosphate => 4 D-Glucose 1-phosphate in the cytosol. Glycogen phosphorylase  4 units, encoded by k141_219_32.
- Branching glycogen 4 units => Glycogen 4 units linear glucan in the cytosol. Glycogen debranching enzyme  bglyg4n   glyg4n, encoded by k141_112_57.
- Glycogen 4 units linear glucan + 4 Phosphate => 4 D-Glucose 1-phosphate in the cytosol. Glycogen phosphorylase  4 units, encoded by k141_219_32.
- Branching glycogen 4 units + H2O => Maltotetraose in the cytosol. Isoamylase, encoded by k141_112_57.
- ATP + Maltose <=> ADP + H+ + Alpha-maltose 1-phosphate in the cytosol. RXN-12960, encoded by k141_130_38.
- 2 Alpha-maltose 1-phosphate => Glycogen 4 units linear glucan + 2 Phosphate in the cytosol. Maltosyltransferase  4 units specific, encoded by k141_98_82.
- H2O + Maltose => 2 D-Glucose in the cytosol. Alpha glucosidase (EC 3.2.1.20), encoded by k141_104_14 or k141_26_3 or k141_26_5. KEGG R00028; MetaNetX MNXR101350.
- Maltose + Phosphate => H2O + Maltose 6'-phosphate in the cytosol. MNXR86162, encoded by k141_121_5.